Cardiolipin Biosynthesis CL(22:5(4Z,7Z,10Z,13Z,16Z)/18:4(6Z,9Z,12Z,15Z)/20:5(5Z,8Z,11Z,14Z,17Z)/22:6(4Z,7Z,10Z,13Z,16Z,19Z)) (SMP0327303)

Organism: Mus musculus
Category: Metabolite Pathway / Metabolic

Summary
Cardiolipin (CL) is an important component of the inner mitochondrial membrane where it constitutes about 20% of the total lipid composition. It is essential for the optimal function of numerous enzymes that are involved in mitochondrial energy metabolism (Wikipedia). Cardiolipin biosynthesis occurs mainly in the mitochondria, but there also exists an alternative synthesis route for CDP-diacylglycerol that takes place in the endoplasmic reticulum. This second route may supplement this pathway. All membrane-localized enzymes are coloured dark green in the image. First, dihydroxyacetone phosphate (or glycerone phosphate) from glycolysis is used by the cytosolic enzyme glycerol-3-phosphate dehydrogenase [NAD(+)] to synthesize sn-glycerol 3-phosphate. Second, the mitochondrial outer membrane enzyme glycerol-3-phosphate acyltransferase esterifies an acyl-group to the sn-1 position of sn-glycerol 3-phosphate to form 1-acyl-sn-glycerol 3-phosphate (lysophosphatidic acid or LPA). Third, the enzyme 1-acyl-sn-glycerol-3-phosphate acyltransferase converts LPA into phosphatidic acid (PA or 1,2-diacyl-sn-glycerol 3-phosphate) by esterifying an acyl-group to the sn-2 position of the glycerol backbone. PA is then transferred to the inner mitochondrial membrane to continue cardiolipin synthesis. Fourth, magnesium-dependent phosphatidate cytidylyltransferase catalyzes the conversion of PA into CDP-diacylglycerol. Fifth, CDP-diacylglycerol--glycerol-3-phosphate 3-phosphatidyltransferase synthesizes phosphatidylglycerophosphate (PGP). Sixth, phosphatidylglycerophosphatase and protein-tyrosine phosphatase dephosphorylates PGP to form phosphatidylglycerol (PG). Last, cardiolipin synthase catalyzes the synthesis of cardiolipin by transferring a phosphatidyl group from a second CDP-diacylglycerol to PG. It requires a divalent metal cation cofactor.

Reactions among these elements
1. Dihydroxyacetone phosphate + NADH => Glycerol 3-phosphate + NAD; enzyme: Glycerol-3-phosphate dehydrogenase [NAD(+)], cytoplasmic (Gpd1)
2. Osbondoyl-CoA + Glycerol 3-phosphate => Coenzyme A + LysoPA(22:5(4Z,7Z,10Z,13Z,16Z)/0:0); enzyme: Glycerol-3-phosphate acyltransferase (Gpam)

Proteins
Glycerol-3-phosphate dehydrogenase [NAD(+)], cytoplasmic (Gpd1, P13707); Glycerol-3-phosphate dehydrogenase [NAD(+)], cytoplasmic (Gpd1, Q5DTS5); 1-Acyl-sn-glycerol-3-phosphate acyltransferase epsilon (Agpat5, Q9D1E8); 1-acyl-sn-glycerol-3-phosphate acyltransferase epsilon (Agpat5, Q8CGN6); Phosphatidate cytidylyltransferase 2 (Cds2, Q99L43); Phosphatidate cytidylyltransferase 2 (Cds2, Q6NSU1); CDP-diacylglycerol--glycerol-3-phosphate 3-phosphatidyltransferase, mitochondrial (Pgs1, Q8BHF7); CDP-diacylglycerol--glycerol-3-phosphate 3-phosphatidyltransferase, mitochondrial (Pgs1, Q8R4R7); Phosphatidylglycerophosphatase and protein-tyrosine phosphatase 1 (Ptpmt1, Q66GT5); Phosphatidylglycerophosphatase and protein-tyrosine phosphatase 1 (Ptpmt1, Q9D622); Glycerol-3-phosphate acyltransferase; Cardiolipin synthase

Genes in the diagram
Gpam, Crls1

Metabolites
Coenzyme A; Cytidine monophosphate; Cytidine triphosphate; Dihydroxyacetone phosphate; Glycerol 3-phosphate; Hydrogen Ion; LysoPA(22:5(4Z,7Z,10Z,13Z,16Z)/0:0); NAD; NADH; Osbondoyl-CoA; PA(22:5(4Z,7Z,10Z,13Z,16Z)/18:4(6Z,9Z,12Z,15Z)); PG(16:0/16:0); Phosphate; Pyrophosphate; Stearidonoyl-CoA; Water

References
PMID 3027100, PMID 3755721, PMID 3015943, PMID 1721057, PMID 16682971, PMID 16141072